Organism: Escherichia coli K-12
Category: Metabolite Pathway / Metabolic
Propagated by homology from SMP0641409

Summary
Phospholipids are membrane components in E. coli. The major phospholipids of E. coli are phosphatidylethanolamine, phosphatidylglycerol, and cardiolipin. All phospholipids contain sn-glycerol-3-phosphate esterified with fatty acids at the sn-1 and sn-2 positions. The reaction starts from a glycerone phosphate (dihydroxyacetone phosphate) produced in glycolysis. The glycerone phosphate is transformed into an sn-glycerol 3-phosphate (glycerol 3 phosphate) by NADPH-driven glycerol-3-phosphate dehydrogenase. sn-Glycerol 3-phosphate is transformed to a 1-acyl-sn-glycerol 3-phosphate (lysophosphatidic acid). This can be achieved by an sn-glycerol-3-phosphate acyltransferase that interacts either with a long-chain acyl-CoA or with an acyl-[acp]. The 1-acyl-sn-glycerol 3-phosphate is transformed into a 1,2-diacyl-sn-glycerol 3-phosphate (phosphatidic acid) through a 1-acylglycerol-3-phosphate O-acyltransferase. This compound is then converted into a CPD-diacylglycerol through a CTP phosphatidate cytididyltransferase. CPD-diacylglycerol can be transformed either into an L-1-phosphatidylserine or an L-1-phosphatidylglycerol-phosphate through a phosphatidylserine synthase or a phosphatidylglycerophosphate synthase, respectively. The L-1-phosphatidylserine transforms into L-1-phosphatidylethanolamine through a phosphatidylserine decarboxylase. On the other hand, L-1-phosphatidylglycerol-phosphate gets transformed into an L-1-phosphatidyl-glycerol through a phosphatidylglycerophosphatase. These 2 products combine to produce a cardiolipin and an ethanolamine. The L-1 phosphatidyl-glycerol can also interact with cardiolipin synthase resulting in a glycerol and a cardiolipin.

References
PMID 8041620, PMID 9278503, PMID 16738553, PMID 10074094, PMID 6251087, PMID 6997313, PMID 1557036, PMID 2995358, PMID 2002065, PMID 9205837, PMID 3042771, PMID 7610040, PMID 2846511, PMID 8940025, PMID 9097039, PMID 2846510, PMID 8905232

Pathway: Cardiolipin Biosynthesis CL(16:0/10:0(3-OH)/16:0/10:0(3-OH)) (SMP0672802)